Pentose phosphate pathway in Gardnerella vaginalis
Subsystem of 2702.177 (emmamglass/bacterialvaginosis_interactions), a genome-scale metabolic model of Gardnerella vaginalis. It holds 13 reactions and 17 genes.
The model file names no subsystems; reactions are grouped by the subsystem or pathway that their identifiers have in BiGG, VMH, KEGG or MetaCyc, so a group may be only a fragment of its pathway.
The model names genes by KEGG entries, such as salx:SALLE_v1c03860. These are probably homologs, not this organism's own genes.

reaction | equation | compartment | EC | gene rule | PMID
rxn34262_c: Phosphoglucomutase | Ribose 1-phosphate <=> alpha-D-Ribose 5-phosphate | cytosol | 5.4.2.2, 5.4.2.7 | salx:SALLE_v1c03860 or gva:HMPREF0424_0298 | -
rxn34273_c: Transketolase | D-Xylulose5-phosphate + alpha-D-Ribose 5-phosphate <=> Glyceraldehyde3-phosphate + Sedoheptulose7-phosphate | cytosol | 2.2.1.1 | apv:Apar_0129 or gva:HMPREF0424_0902 | -
rxn27536_c: D-Fructose 6-phosphate:D-glyceraldehyde-3-phosphate glycolaldehyde transferase | D-Xylulose5-phosphate + D-Erythrose4-phosphate <=> 6-O-phosphonato-beta-D-fructofuranose + Glyceraldehyde3-phosphate | cytosol | 2.2.1.1 | apv:Apar_0129 or gva:HMPREF0424_0902 | -
rxn33318_c: Transaldolase | Glyceraldehyde3-phosphate + Sedoheptulose7-phosphate <=> D-fructose-6-phosphate + D-Erythrose4-phosphate | cytosol | 2.2.1.2 | gva:HMPREF0424_0903 | -
rxn33469_c: Ribokinase | ATP + D-Ribose <=> ADP + H+ + ribose-5-phosphate | cytosol | 2.7.1.15 | svi:Svir_18020 or phau:PH4a_17015 or gvg:HMPREF0421_20202 | -
rxn38284_c: 5-phosphoribose isomerase | ribose-5-phosphate <=> D-Ribulose5-phosphate | cytosol | 5.3.1.6 | gva:HMPREF0424_0296 | -
rxn38009_c: Phosphogluconate Dehydrogenase (Decarboxylating) | 6-Phospho-D-gluconate + NADP <=> D-Ribulose5-phosphate + NADPH + CO2 | cytosol | 1.1.1.351, 1.1.1.44 | snu:SPNA45_01674 or gva:HMPREF0424_0180 | -
rxn28146_c: Erythrose-4-Phosphate Epimerase | D-Ribulose5-phosphate <=> D-Xylulose5-phosphate | cytosol | 5.1.3.1 | gva:HMPREF0424_0803 | -
rxn01187_c: D-Xylulose 5-Phosphate D-Glyceraldehyde-3-Phosphate-Lyase (Adding Phosphate; Acetyl-Phosphate-Forming) | Phosphate + D-Xylulose5-phosphate => H2O + Glyceraldehyde3-phosphate + Acetylphosphate | cytosol | 4.1.2.22, 4.1.2.9 | gva:HMPREF0424_0625 | -
rxn38273_c: 5-phosphoribose pyrophosphorylase | ATP + ribose-5-phosphate <=> AMP + H+ + PRPP | cytosol | 2.7.6.1 | gva:HMPREF0424_1175 or gva:HMPREF0424_1015 | -
rxn01987_c: Deoxyribokinase | deoxyribose-5-phosphate + ADP + H+ <=> Thyminose + ATP | cytosol | 2.7.1.15 | svi:Svir_18020 or phau:PH4a_17015 or gvg:HMPREF0421_20202 | -
rxn38115_c: 6-phosphoglucose dehydrogenase | NADP + beta-D-Glucose 6-phosphate <=> NADPH + H+ + 6-phospho-D-glucono-1-5-lactone | cytosol | 1.1.1.49 | gva:HMPREF0424_0185 | -
rxn19018_c: 6-Phosphogluconolactonase | 6-phospho-D-glucono-1-5-lactone + H2O <=> H+ + 6-Phospho-D-gluconate | cytosol | 3.1.1.31 | gva:HMPREF0424_0183 | -

Genes: snu:SPNA45_01674, gva:HMPREF0424_0180, apv:Apar_0129, gva:HMPREF0424_0902, salx:SALLE_v1c03860, gva:HMPREF0424_0298, gva:HMPREF0424_0296, gva:HMPREF0424_0183, svi:Svir_18020, phau:PH4a_17015, gvg:HMPREF0421_20202, gva:HMPREF0424_0625, gva:HMPREF0424_1175, gva:HMPREF0424_1015, gva:HMPREF0424_0803, gva:HMPREF0424_0185, gva:HMPREF0424_0903